Pathway: Chloroalkane and chloroalkene degradation - Sulfolobus acidocaldarius N8
KEGG pathway sacn00625
Organism: Sulfolobus acidocaldarius N8 (Prokaryotes > Archaea > Thermoproteota > Sulfolobus)
Derived from the reference map by orthology, which does not show that the pathway is active here.
Only part of this genome's gene assignments is listed here.
Class: Metabolism > Xenobiotics biodegradation and metabolism

[Reactions]
- Chloroacetaldehyde => Chloroacetic acid. Chloroacetaldehyde + NAD+ + H2O <=> Chloroacetic acid + NADH + H+ (R05286, EC 1.2.1.3). Catalysed by aldehyde dehydrogenase (NAD+): SacN8_09080.
- Chloroacetic acid => Glycolate. Chloroacetic acid + H2O <=> Glycolate + Hydrochloric acid (R05287, EC 3.8.1.2). Catalysed by 2-haloacid dehalogenase: SacN8_01480.
- trans-3-Chloro-2-propene-1-ol => trans-3-Chloroallyl aldehyde. trans-3-Chloro-2-propene-1-ol + NAD+ <=> trans-3-Chloroallyl aldehyde + NADH + H+ (R05233, EC 1.1.1.1). Catalysed by alcohol dehydrogenase, propanol-preferring: SacN8_10835.
- trans-3-Chloroallyl aldehyde => trans-3-Chloroacrylic acid. trans-3-Chloroallyl aldehyde + H2O <=> trans-3-Chloroacrylic acid + 2 H+ (R05237, EC 1.2.1.3). Catalysed by aldehyde dehydrogenase (NAD+): SacN8_09080.
- cis-3-Chloro-2-propene-1-ol => cis-3-Chloroallyl aldehyde. cis-3-Chloro-2-propene-1-ol + NAD+ <=> cis-3-Chloroallyl aldehyde + NADH + H+ (R05234, EC 1.1.1.1). Catalysed by alcohol dehydrogenase, propanol-preferring: SacN8_10835.
- cis-3-Chloroallyl aldehyde => cis-3-Chloroacrylic acid. cis-3-Chloroallyl aldehyde + H2O <=> cis-3-Chloroacrylic acid + 2 H+ (R05238, EC 1.2.1.3). Catalysed by aldehyde dehydrogenase (NAD+): SacN8_09080.
